Exchange and demand reactions in an organism or community that the file does not name
Subsystem of B_fragilis_enterotoxigenic (behzadk/ParaGEM), a genome-scale metabolic model of an organism or community that the file does not name. It holds 158 reactions.

Boundary reactions, extracellular space, both ways: D-Glucose; H2O; 1,4-alpha-D-glucan; H+; 2-Phosphoglycolate; L-Leucine; 3'-AMP; 3'-cmp; 3'-GMP; 3 Hydroxyphenylacetic acid; L-alanine-D-glutamate-meso-2,6-diaminoheptanedioate; 3'-UMP; L-Alanine; Chloride; L-alanine-D-glutamate-meso-2,6-diaminoheptanedioate-D-alanine; L-Arabinose; Alpha-L-Arabinan (3 subunits); L Arabinitol; 4-Aminobutanoate; Acetaldehyde; Acetate; Choline; N-Acetylneuraminate; 4-Amino-4-deoxy-L-arabinose modified core oligosaccharide lipid A; Phosphate; Adenosine; Inosine; Ammonium; Adenine; L-Malate; L-Asparagine; D-Alanine; L-Glutamine; L-Arginine; Allantoin; Cys-Gly; Maltose; Maltotriose; Starch n=1200 repeat units (300 repeat units amylose, 900 repeat units amylopectin, corresponds to potatoe starch); Amylose (n=300 repeat units, alpha-1,4-glc); N-Acetyl-D-glucosamine(anhydrous)N-Acetylmuramic acid; D Arabinose; Fe3+; L-Aspartate; Potassium; L-Proline; Cellobiose; Methanol; Butyrate (n-C4:0); Calcium; Choline sulfate; Citrate; Magnesium; Mn2+; Co2+; Zinc; Succinate; Formate; CO2; Cu2+; L-Glutamate; Cytidine; Deoxyadenosine; Deoxyinosine; Decanoate (n-C10:0); Deoxycytidine; Deoxyguanosine; D-Lactate; Deoxyuridine; Phosphoethanolamine KDO(2)-lipid (A); D-Galacturonate; Hexadecanoate (n-C16:0); Ethanolamine; Ethanol; H2; Fe2+; Enterochelin; Fe-enterobactin; L-Fucose; Fumarate; Sn-Glycero-3-phosphoethanolamine; D-Galactose; Galactomannan(n=4 repeat units mannose, alpha-1,4 man); Galactomannan (n=600 repeat units mannose, alpha-1,4 man); Galactomannan(n=6 repeat units mannose, alpha-1,4 man); Galactitol; D-Glucosamine; Reduced glutathione; D-Glucuronate; Beta-1,3/1,4-glucan (Barley, n=6, Glc beta1->3,4 Glc); Beta-1,3/1,4-glucan (Barley, n=4, Glc beta1->3,4 Glc); Glycerol 3-phosphate; D-Glyceraldehyde; Glycine betaine; Glycolate; Glycogen (n=1500 repeat units) (glc alpha 1,4/6 glc); Glycerol; 4-Amino-4-deoxy-L-arabinose modified core oligosaccharide lipid A (G. metallireducens, variant 2); Guanosine; Oxidized glutathione; Hydrogen peroxide; Guanine; Hydrogen sulfide; L-Histidine; 4-Hydroxyphenylacetate; Hypoxanthine; L-Isoleucine; Lactose; L-alanine-D-glutamate; L-Lactate; Laminaribiose; Laminarin (n=30 repeat units, beta -1,3 glc); Maltohexaose; Maltotetraose; D-Mannose 1-phosphate; D-Mannose 6-phosphate; Mannotetraose; L-Methionine; Undecaprenyl-diphospho-N-acetylmuramoyl-(N-acetylglucosamine)-L-ala-D-glu-meso-2,6-diaminopimeloyl-D-ala-D-ala; Nitrous oxide; NMN; Nitrite; Nitrate; Nitric oxide; Uridine; (O16 antigen)x4 core oligosaccharide lipid A; Octanoate (n-C8:0); Phenylacetic acid; Phosphoenolpyruvate; Propionate (n-C3:0); L-Prolinylglycine; Pullulan (n=1200 repeat units, alpha-1,4 and alph-1,6 bounds); Pyridoxal; Pyruvate; Sulfate; L-Valine; Raffinose; Spermidine; Urea; D-Ribose; Salmochelin-S4-Fe-III; Salmochelin-S4; D-Sorbitol; Sulfur; Sucrose; D-tartrate; Thymidine; Toluene; Uracil; Xanthine.

Boundary reactions, extracellular space, both ways: Xanthosine; Xylan (4 backbone units, 1 glcur side chain); Xylotriose; D-Xylose; Xylobiose.

Boundary reactions, cytosol, leaves the system: 4-Hydroxy-benzyl alcohol; 5'-deoxyribose; Lipoate (protein bound).